Cardiolipin Biosynthesis CL(i-12:0/15:0/a-21:0/i-24:0) (SMP0311638)

Organism: Mus musculus
Category: Metabolite Pathway / Metabolic

Summary:
Cardiolipin (CL) is an important component of the inner mitochondrial membrane where it constitutes about 20% of the total lipid composition. It is essential for the optimal function of numerous enzymes that are involved in mitochondrial energy metabolism (Wikipedia). Cardiolipin biosynthesis occurs mainly in the mitochondria, but there also exists an alternative synthesis route for CDP-diacylglycerol that takes place in the endoplasmic reticulum. This second route may supplement this pathway. All membrane-localized enzymes are coloured dark green in the image. First, dihydroxyacetone phosphate (or glycerone phosphate) from glycolysis is used by the cytosolic enzyme glycerol-3-phosphate dehydrogenase [NAD(+)] to synthesize sn-glycerol 3-phosphate. Second, the mitochondrial outer membrane enzyme glycerol-3-phosphate acyltransferase esterifies an acyl-group to the sn-1 position of sn-glycerol 3-phosphate to form 1-acyl-sn-glycerol 3-phosphate (lysophosphatidic acid or LPA). Third, the enzyme 1-acyl-sn-glycerol-3-phosphate acyltransferase converts LPA into phosphatidic acid (PA or 1,2-diacyl-sn-glycerol 3-phosphate) by esterifying an acyl-group to the sn-2 position of the glycerol backbone. PA is then transferred to the inner mitochondrial membrane to continue cardiolipin synthesis. Fourth, magnesium-dependent phosphatidate cytidylyltransferase catalyzes the conversion of PA into CDP-diacylglycerol. Fifth, CDP-diacylglycerol--glycerol-3-phosphate 3-phosphatidyltransferase synthesizes phosphatidylglycerophosphate (PGP). Sixth, phosphatidylglycerophosphatase and protein-tyrosine phosphatase dephosphorylates PGP to form phosphatidylglycerol (PG). Last, cardiolipin synthase catalyzes the synthesis of cardiolipin by transferring a phosphatidyl group from a second CDP-diacylglycerol to PG. It requires a divalent metal cation cofactor.

Proteins:
Glycerol-3-phosphate dehydrogenase [NAD(+)], cytoplasmic (Gpd1, P13707); Glycerol-3-phosphate dehydrogenase [NAD(+)], cytoplasmic (Gpd1, Q5DTS5); 1-Acyl-sn-glycerol-3-phosphate acyltransferase epsilon (Agpat5, Q9D1E8); 1-acyl-sn-glycerol-3-phosphate acyltransferase epsilon (Agpat5, Q8CGN6); Phosphatidate cytidylyltransferase 2 (Cds2, Q99L43); Phosphatidate cytidylyltransferase 2 (Cds2, Q6NSU1); CDP-diacylglycerol--glycerol-3-phosphate 3-phosphatidyltransferase, mitochondrial (Pgs1, Q8BHF7); CDP-diacylglycerol--glycerol-3-phosphate 3-phosphatidyltransferase, mitochondrial (Pgs1, Q8R4R7); Phosphatidylglycerophosphatase and protein-tyrosine phosphatase 1 (Ptpmt1, Q66GT5); Phosphatidylglycerophosphatase and protein-tyrosine phosphatase 1 (Ptpmt1, Q9D622); Glycerol-3-phosphate acyltransferase; Cardiolipin synthase

Genes in the diagram:
Gpam, Crls1

Metabolites:
CDP-DG(a-21:0/i-24:0); Coenzyme A; Cytidine monophosphate; Cytidine triphosphate; Dihydroxyacetone phosphate; Glycerol 3-phosphate; Hydrogen Ion; Isododecanoyl-CoA; LysoPA(i-12:0/0:0); NAD; NADH; Pentadecanoyl-CoA; PG(16:0/16:0); Phosphate; Pyrophosphate; Water

Reactions among these elements:
1. Dihydroxyacetone phosphate + NADH => Glycerol 3-phosphate + NAD; catalysed by Glycerol-3-phosphate dehydrogenase [NAD(+)], cytoplasmic (Gpd1)
2. Isododecanoyl-CoA + Glycerol 3-phosphate => Coenzyme A + LysoPA(i-12:0/0:0); catalysed by Glycerol-3-phosphate acyltransferase

References:
PMID 3027100, PMID 3755721, PMID 3015943, PMID 1721057, PMID 16682971, PMID 16141072